iJS747 (opencobra/m_model_collection): Histidine metabolism
Organism: Geobacter sulfurreducens PCA
10 reactions and 12 genes.
The model file names no subsystems; reactions are grouped by the subsystem or pathway that their identifiers have in BiGG, VMH, KEGG or MetaCyc, so a group may be only a fragment of its pathway.

- r5p + atp <-> prpp + h + amp in the cytoplasm. phosphoribosylpyrophosphate synthetase (EC 2.7.6.1), encoded by GSU0661.
- prpp + atp -> ppi + prbatp in the cytoplasm. ATP phosphoribosyltransferase (EC 2.4.2.17), encoded by GSU1530 or GSU3101.
- h2o + prbatp -> ppi + h + prbamp in the cytoplasm. phosphoribosyl-ATP pyrophosphatase (EC 3.6.1.31), encoded by GSU3094.
- h2o + h + prbamp -> prfp in the cytoplasm. phosphoribosyl-AMP cyclohydrolase (EC 3.5.4.19), encoded by GSU1531.
- prfp <-> prlp in the cytoplasm. 1-(5-phosphoribosyl)-5-[(5-phosphoribosylamino)methylideneamino)imidazole-4-carboxamide isomerase (EC 5.3.1.16), encoded by GSU3096.
- prlp + gln-L -> glu-L + 2 h + eig3p + aicar in the cytoplasm. Imidazole-glycerol-3-phosphate synthase (EC 2.4.2.-, 4.1.3.-, 4.3.2.), encoded by GSU3095 and GSU3097.
- h + eig3p -> h2o + imacp in the cytoplasm. imidazoleglycerol-phosphate dehydratase (EC 4.2.1.19), encoded by GSU3098.
- glu-L + imacp -> akg + h + hisp in the cytoplasm. histidinol-phosphate transaminase (EC 2.6.1.9), encoded by GSU3099.
- h2o + hisp -> pi + histd in the cytoplasm. histidinol-phosphatase (EC 3.1.3.15), encoded by GSU2084.
- h2o + 2 nad + histd -> his-L + 3 h + 2 nadh in the cytoplasm. histidinol dehydrogenase (EC 1.1.1.23), encoded by GSU3100.